Glycosaminoglycan degradation in Streptococcus pneumoniae serotype 19F (strain G54)
Subsystem of Path2Models BMID000000140960, a genome-scale metabolic model of Streptococcus pneumoniae serotype 19F (strain G54). It holds 2 reactions and 1 gene.
The model assigns no subsystems; reactions are grouped by the KEGG pathway of their KEGG reaction, so a group may be only a fragment of its pathway. Arrows are two-way because the pipeline did not curate directions.

1. R07809_c, EC 3.2.1.52
   H2O + MNXM9280 <-> N-acetyl-D-galactosamine + MNXM9325  (intracellular)
   Genes: SPG_0062

2. R07810_c, EC 3.2.1.52
   H2O + MNXM7904 <-> N-acetyl-D-galactosamine + MNXM9325  (intracellular)
   Genes: SPG_0062